Path2Models BMID000000141441: Citrate cycle (TCA cycle)
Organism: Lactobacillus plantarum (strain ST-III)
17 reactions and 16 genes.
The model assigns no subsystems; reactions are grouped by the KEGG pathway of their KEGG reaction, so a group may be only a fragment of its pathway. Arrows are two-way because the pipeline did not curate directions.

- succinate(2-) + Ubiquinone <-> Ubiquinol + fumarate(2-) in the intracellular. Succinate:ubiquinone oxidoreductase (EC 1.3.5.1), encoded by LPST_C0892 or LPST_C2575 or LPST_C2861.
- H2O + fumarate(2-) <-> (S)-malate in the intracellular. (S)-malate hydro-lyase (fumarate-forming) (EC 4.2.1.2), encoded by LPST_C0891.
- H(+) + H(+) + pyruvate + Thiamine diphosphate <-> CO(2) + 2-Hydroxyethyl-ThPP in the intracellular. pyruvate:thiamin diphosphate acetaldehydetransferase (decarboxylating) (EC 1.2.4.1, 2.2.1.6, 4.1.1.1), encoded by LPST_C1777 or LPST_C1778 or LPST_C0807 or LPST_C1775 or LPST_C1776.
- H(+) + [Dihydrolipoyllysine-residue acetyltransferase] S-acetyldihydrolipoyllysine + Thiamine diphosphate <-> 2-Hydroxyethyl-ThPP + Enzyme N6-(lipoyl)lysine in the intracellular. R03270 (EC 1.2.4.1), encoded by LPST_C1777 or LPST_C1778 or LPST_C1775 or LPST_C1776.
- H(+) + NADH(2-) + Enzyme N6-(lipoyl)lysine <-> dihydrolipoylprotein + NAD(+) in the intracellular. enzyme N6-(dihydrolipoyl)lysine:NAD+ oxidoreductase (EC 1.8.1.4), encoded by LPST_C1775 or LPST_C1776 or LPST_C1777 or LPST_C1778.
- dihydrolipoylprotein + acetyl-CoA(4-) <-> CoA + [Dihydrolipoyllysine-residue acetyltransferase] S-acetyldihydrolipoyllysine in the intracellular. acetyl-CoA:enzyme N6-(dihydrolipoyl)lysine S-acetyltransferase (EC 2.3.1.12), encoded by LPST_C1776 or LPST_C1775 or LPST_C1777 or LPST_C1778.
- dihydrolipoylprotein + succinyl-CoA(5-) <-> CoA + [Dihydrolipoyllysine-residue succinyltransferase] S-succinyldihydrolipoyllysine in the intracellular. succinyl-CoA:enzyme N6-(dihydrolipoyl)lysine S-succinyltransferase (EC 2.3.1.61), encoded by LPST_C1775.
- [Dihydrolipoyllysine-residue succinyltransferase] S-succinyldihydrolipoyllysine + Thiamine diphosphate <-> 3-Carboxy-1-hydroxypropyl-ThPP + Enzyme N6-(lipoyl)lysine in the intracellular. R03316 (EC 1.2.4.2), encoded by LPST_C1775.
- 2 H(+) + 2-oxoglutarate + Thiamine diphosphate <-> CO(2) + 3-Carboxy-1-hydroxypropyl-ThPP in the intracellular. R00621 (EC 1.2.4.2), encoded by LPST_C1775.
- CO(2) + ADP + phosphoenolpyruvate <-> ATP + oxaloacetate in the intracellular. ATP:oxaloacetate carboxy-lyase (transphosphorylating;phosphoenolpyruvate-forming) (EC 4.1.1.49), encoded by LPST_C2797.
- pyruvate + ATP + bicarbonate <-> H(+) + oxaloacetate + ADP + phosphate in the intracellular. Pyruvate:carbon-dioxide ligase (ADP-forming) (EC 6.4.1.1), encoded by LPST_C1765.
- H(+) + oxaloacetate + GTP <-> CO(2) + GDP(2-) + phosphoenolpyruvate in the intracellular. GTP:oxaloacetate carboxy-lyase (adding GTP;phosphoenolpyruvate-forming) (EC 4.1.1.32), encoded by LPST_C2797.
- H(+) + CO(2) + reduced ferredoxin + acetyl-CoA(4-) <-> CoA + oxidized ferredoxin + pyruvate in the intracellular. pyruvate:ferredoxin 2-oxidoreductase (CoA-acetylating) (EC 1.2.7.-, 1.2.7.1), encoded by LPST_C1775 or LPST_C1776 or LPST_C1777 or LPST_C1778 or LPST_C2137 or LPST_C2728.
- 2 H(+) + CO(2) + 2 reduced ferredoxin + succinyl-CoA(5-) <-> CoA + 2 oxidized ferredoxin + 2-oxoglutarate in the intracellular. 2-oxoglutarate:ferredoxin oxidoreductase (decarboxylating) (EC 1.2.7.3), encoded by LPST_C1775.
- H(+) + CO(2) + phosphoenolpyruvate + IDP <-> ITP(3-) + oxaloacetate in the intracellular. ITP:oxaloacetate carboxy-lyase (adding ITP; phosphoenolpyruvate-forming) (EC 4.1.1.32, 4.1.1.49), encoded by LPST_C2797.
- H2O + acetyl-CoA(4-) + oxaloacetate <-> H(+) + CoA + citrate in the intracellular. acetyl-CoA:oxaloacetate C-acetyltransferase (thioester-hydrolysing) (EC 2.3.3.1, 2.3.3.3, 4.1.3.7), encoded by LPST_C0887 or LPST_C0888 or LPST_C0889.
- CoA + citrate + ATP <-> acetyl-CoA(4-) + oxaloacetate + ADP + phosphate in the intracellular. acetyl-CoA:oxaloacetate C-acetyltransferase [(pro-S)-carboxymethyl-forming, ADP-phosphorylating] (EC 2.3.3.8, 4.1.3.6), encoded by LPST_C0887 or LPST_C0888 or LPST_C0889.

Genes: LPST_C1777, LPST_C1778, LPST_C0807, LPST_C1775, LPST_C1776, LPST_C2797, LPST_C0891, LPST_C1765, LPST_C2137, LPST_C2728, LPST_C0892, LPST_C2575, LPST_C2861, LPST_C0887, LPST_C0888, LPST_C0889